Arginine and proline metabolism in an organism or community that the file does not name
Subsystem of 1496.5986.PATRIC.KEGGprot.bhi (csbl/cdifficile_diet_interactions), a genome-scale metabolic model of an organism or community that the file does not name. It holds 23 reactions and 47 genes.
The model file names no subsystems; reactions are grouped by the subsystem or pathway that their identifiers have in BiGG, VMH, KEGG or MetaCyc, so a group may be only a fragment of its pathway.
Gene identifiers with a prefix, such as pdc:CDIF630_03092, appear to be sequence matches in KEGG and can belong to other species.

1. L-erythro-4-Hydroxyglutamate:2-oxoglutarate aminotransferase, EC 2.6.1.1, 2.6.1.23
   (2S,4R)-2-amino-4-hydroxypentanedioate + 2-Oxoglutarate ⇌ L-Glutamate + (2R)-2-hydroxy-4-oxopentanedioate  (cytosol)
   Genes: pdc:CDIF630_03092 or cdf:CD630_13390 or phar:NCTC13077_00461 or cdf:CD630_01070

2. Amino-Acid N-Acetyltransferase, EC 2.3.1.1
   Acetyl-CoA + L-Glutamate → N-Acetyl-L-glutamate + CoA + H+  (cytosol)
   Genes: dsy:DSY1415 or cdf:CD630_20330 or psyt:DSAG12_03930 or mfz:AOB57_009545

3. 2-N-acetyl-L-ornithine:L-glutamate N-acetyltransferase, EC 2.3.1.35
   N-Acetylornithine + L-Glutamate ⇌ Ornithine + N-Acetyl-L-glutamate  (cytosol)
   Genes: cdf:CD630_20330

4. Ornithine Decarboxylase, EC 4.1.1.17
   Ornithine + H+ → CO2 + Putrescine  (cytosol)
   Genes: nsh:GXM_10276

5. Acetyl-Coa:Putrescine N-Acetyltransferase, EC 2.3.1.57
   Acetyl-CoA + Putrescine → N-Acetylputrescine + CoA + H+  (cytosol)
   Genes: cad:Curi_c28520 or fno:Fnod_1206 or erd:G7062_03840 or bmyc:DJ92_5606 or cdf:CD630_12120

6. L-Ornithine Ammonia-Lyase (Cyclizing; L-Proline-Forming), EC 4.3.1.12
   Ornithine → L-Proline + NH3  (cytosol)
   Genes: cdf:CD630_05440

7. 1-pyrroline-5-carboxylate reductase, EC 1.5.1.2
   L-Proline + NADP ⇌ 1-Pyrroline-5-carboxylate + NADPH + 2 H+  (cytosol)
   Genes: tphg:FUT81_06700 or cdf:CD630_32810 or cdf:CD630_14950 or fpla:A4U99_07255

8. 1-pyrroline-5-carboxylate reductase, EC 1.5.1.2
   NAD + L-Proline ⇌ NADH + 2 H+ + 1-Pyrroline-5-carboxylate  (cytosol)
   Genes: tphg:FUT81_06700 or cdf:CD630_32810 or cdf:CD630_14950 or fpla:A4U99_07255

9. Proline Racemase, EC 5.1.1.4
   L-Proline → D-Proline  (cytosol)
   Genes: cdf:CD630_32370 or apra:G3A50_21160

10. 5-Aminopentanoate:lipoate oxidoreductase (cyclizing), EC 1.21.4.1
   5-Aminopentanoate + (R)-Lipoic acid ⇌ D-Proline + Dihydrolipoate  (cytosol)
   Genes: cdf:CD630_32410 or ccha:ELD05_12230 or aft:BBF96_15365 or toc:Toce_1679 or deu:DBW_0111 or toc:Toce_1683 or btp:D805_1400 or cdf:CD630_32440 or cdf:CD630_04420

11. Carbamoyl-phosphate:L-ornithine carbamoyltransferase, EC 2.1.3.3
   Ornithine + Carbamoylphosphate → Citrulline + Phosphate + H+  (cytosol)
   Genes: cdf:CD630_20300 or csci:HDCHBGLK_00892

12. N-acetyl-L-citrulline amidohydrolase, EC 3.5.1.16
   N-Acetyl-L-citrulline + H2O ⇌ Acetate + Citrulline  (cytosol)
   Genes: cdf:CD630_03030

13. 2-N-acetyl-L-ornithine amidohydrolase, EC 3.5.1.14, 3.5.1.16
   H2O + N-Acetylornithine ⇌ Acetate + Ornithine  (cytosol)
   Genes: cdf:CD630_03030

14. Agmatinase, EC 3.5.3.11
   Agmatine + H2O → Urea + Putrescine  (cytosol)
   Genes: cdf:CD630_08910

15. Creatinine iminohydrolase, EC 3.5.4.1, 3.5.4.21
   Creatinine + H2O + H+ ⇌ N-Methylhydantoin + NH3  (cytosol)
   Genes: loki:Lokiarch_40350

16. N-Methylimidazolidine-2,4-dione amidohydrolase (ATP-hydrolysing), EC 3.5.2.14
   N-Methylhydantoin + 2 H2O + ATP → ADP + N-Carbamoylsarcosine + Phosphate + 2 H+  (cytosol)
   Genes: rhu:A3Q40_03845 or emu:EMQU_0249

17. Urea-1-carboxylate amidohydrolase, EC 3.5.1.54
   Allophanate + H2O + 3 H+ → 2 CO2 + 2 NH3  (cytosol)
   Genes: rle:pRL100433 or ndp:E2C04_14660

18. N4-Acetylaminobutanal:NAD+ oxidoreductase, EC 1.2.1.3
   N4-Acetylaminobutanal + H2O + NAD ⇌ 4-Acetamidobutanoate + NADH + 2 H+  (cytosol)
   Genes: cdf:CD630_22060

19. 4-Aminobutyraldehyde:NAD+ oxidoreductase, EC 1.2.1.3
   4-Aminobutanal + H2O + NADP ⇌ GABA + NADPH + 2 H+  (cytosol)
   Genes: cdf:CD630_22060

20. Atp:L-Arginine Nomega-Phosphotransferase, EC 2.7.3.3
   ATP + L-Arginine ⇌ Phosphoarginine + ADP + H+  (cytosol)
   Genes: nsa:Nitsa_0767

21. rxn05124, EC 1.4.3.-, 1.4.3.M3
   gamma-L-Glutamylputrescine + H2O + O2 → gamma-glutamyl-gamma-butyraldehyde + NH3 + H2O2  (cytosol)
   Genes: btt:HD73_0482 or bcoh:BC6307_06830

22. Creatinine amidohydrolase, EC 3.5.2.10
   Creatinine + H2O ⇌ Creatine  (cytosol)
   Genes: crs:FQB35_12790

23. 4-Guanidinobutanamide amidohydrolase, EC 3.5.1.4
   4-Guanidinobutanamide + H2O → 4-Guanidinobutanoate + NH3  (cytosol)
   Genes: fbt:D770_25305 or vei:Veis_0353 or lagg:B0E33_10030